1118062.3 (emmamglass/ProbioticsAndWomensHealth): Phenylalanine, tyrosine and tryptophan biosynthesis
Organism: Peptoniphilus obesi ph1
11 reactions and 10 genes.
The model file names no subsystems; reactions are grouped by the subsystem or pathway that their identifiers have in BiGG, VMH, KEGG or MetaCyc, so a group may be only a fragment of its pathway.
Gene identifiers with a prefix, such as crs:FQB35_00800, appear to be sequence matches in KEGG and can belong to other species.

reaction | equation | compartment | EC | gene rule | PMID
rxn38069_c: Dahpsyn-Rxn.N | Phosphoenolpyruvate + H2O + D-Erythrose4-phosphate => DAHP + Phosphate | cytosol | 2.5.1.54, 4.1.2.15 | crs:FQB35_00800 | -
rxn32559_c: 3-Dehydroquinate-Synthase-Rxn.D | DAHP => Phosphate + 5-Dehydroquinate | cytosol | 4.2.3.4 | phar:NCTC13077_00918 | -
rxn30580_c: 3-DEHYDROQUINATE-DEHYDRATASE-RXN | 5-Dehydroquinate <=> H2O + 3-Dehydroshikimate | cytosol | 4.2.1.10 | phar:NCTC13077_00914 | -
rxn27110_c: Shikimate 5-Dehydrogenase | Shikimate + NADP <=> 3-Dehydroshikimate + NADPH + H+ | cytosol | 1.1.1.25, 1.1.1.282 | ptp:RCA23_c30470 or phar:NCTC13077_00915 | -
rxn19253_c: L-Arogenate hydro-lyase (decarboxylating) | Pretyrosine + H+ => L-Phenylalanine + H2O + CO2 | cytosol | 4.2.1.51, 4.2.1.91 | plw:D5F53_25650 | -
rxn38274_c: ANPRT | Anthranilate + PRPP => N-5-phosphoribosyl-anthranilate + PPi + H+ | cytosol | 2.4.2.18 | daa:AKL17_1428 | -
rxn37694_c: L-arogenate:2-oxoglutarate aminotransferase | Oxaloacetate + Pretyrosine <=> L-Aspartate + Prephenate | cytosol | 2.6.1.57, 2.6.1.78 | mdv:C5Q96_00430 | -
rxn33346_c: Prephenate Dehydratase | Prephenate + H+ => Phenylpyruvate + H2O + CO2 | cytosol | 4.2.1.51, 4.2.1.91 | plw:D5F53_25650 | -
rxn01739_c: ATP:shikimate 3-phosphotransferase | Shikimate + ATP <=> 3-phosphoshikimate + ADP + H+ | cytosol | 2.7.1.71 | - | -
rxn33166_c: 3-Phosphoshikimate 1-Carboxyvinyltransferase | 3-phosphoshikimate + Phosphoenolpyruvate => Phosphate + 5-O--1-Carboxyvinyl-3-phosphoshikimate | cytosol | 2.5.1.19 | phar:NCTC13077_00917 | -
rxn32460_c: Chorismate Synthase | 5-O--1-Carboxyvinyl-3-phosphoshikimate => Chorismate + Phosphate | cytosol | 4.2.3.5 | phar:NCTC13077_00916 | -

Genes: crs:FQB35_00800, plw:D5F53_25650, ptp:RCA23_c30470, phar:NCTC13077_00915, phar:NCTC13077_00916, daa:AKL17_1428, mdv:C5Q96_00430, phar:NCTC13077_00914, phar:NCTC13077_00917, phar:NCTC13077_00918